KBase model GCF_000299455.1: Reactions with no subsystem (part 2 of 2)
Organism: Escherichia coli O104:H4 str. 2011C-3493
221 reactions and 191 genes.

106. 6-methyl-3-oxo-octanoyl-ACP:NADP+ oxidoreductase, EC 1.1.1.0
   NADPH + H+ + 6-methyl-3-oxo-octanoyl-ACP <-> NADP + 6-methyl-3-hydroxy-octanoyl-ACP  (cytosol)
   Genes: O3K_15095

107. 6-methyl-3-hydroxy-octanoyl-ACP hydro-lyase, EC 4.2.1.0
   6-methyl-3-hydroxy-octanoyl-ACP -> H2O + 6-methyl-trans-oct-2-enoyl-ACP  (cytosol)

108. 6-methyl-trans-oct-2-enoyl-ACP:NAD+ oxidoreductase (A-specific), EC 1.3.1.0
   NADH + H+ + 6-methyl-trans-oct-2-enoyl-ACP -> NAD + 6-methyl-octanoyl-ACP  (cytosol)
   Genes: O3K_13890

109. 6-methyl-octanoyl-ACP:malonyl-[acyl-carrier-protein] C-acyltransferase (decarboxylating), EC 2.3.1.0
   Malonyl-acyl-carrierprotein- + 6-methyl-octanoyl-ACP -> CO2 + ACP + 8-methyl-3-oxo-decanoyl-ACP  (cytosol)
   Genes: O3K_15105 and O3K_15085

110. 8-methyl-3-oxo-decanoyl-ACP:NADP+ oxidoreductase, EC 1.1.1.0
   NADPH + H+ + 8-methyl-3-oxo-decanoyl-ACP <-> NADP + 8-methyl-3-hydroxy-decanoyl-ACP  (cytosol)
   Genes: O3K_15095

111. 8-methyl-3-hydroxy-decanoyl-ACP hydro-lyase, EC 4.2.1.0
   8-methyl-3-hydroxy-decanoyl-ACP -> H2O + 8-methyl-trans-dec-2-enoyl-ACP  (cytosol)

112. 8-methyl-trans-dec-2-enoyl-ACP:NAD+ oxidoreductase (A-specific), EC 1.3.1.0
   NADH + H+ + 8-methyl-trans-dec-2-enoyl-ACP -> NAD + 8-methyl-decanoyl-ACP  (cytosol)
   Genes: O3K_13890

113. 8-methyl-decanoyl-ACP:malonyl-[acyl-carrier-protein] C-acyltransferase (decarboxylating), EC 2.3.1.0
   Malonyl-acyl-carrierprotein- + 8-methyl-decanoyl-ACP -> CO2 + ACP + 10-methyl-3-oxo-dodecanoyl-ACP  (cytosol)
   Genes: O3K_15105 and O3K_15085

114. 10-methyl-3-oxo-dodecanoyl-ACP:NADP+ oxidoreductase, EC 1.1.1.0
   NADPH + H+ + 10-methyl-3-oxo-dodecanoyl-ACP <-> NADP + 10-methyl-3-hydroxy-dodecanoyl-ACP  (cytosol)
   Genes: O3K_15095

115. 10-methyl-3-hydroxy-dodecanoyl-ACP hydro-lyase, EC 4.2.1.0
   10-methyl-3-hydroxy-dodecanoyl-ACP -> H2O + 10-methyl-trans-dodec-2-enoyl-ACP  (cytosol)

116. 10-methyl-trans-dodec-2-enoyl-ACP:NAD+ oxidoreductase (A-specific), EC 1.3.1.0
   NADH + H+ + 10-methyl-trans-dodec-2-enoyl-ACP -> NAD + 10-methyl-dodecanoyl-ACP  (cytosol)
   Genes: O3K_13890

117. 10-methyl-dodecanoyl-ACP:malonyl-[acyl-carrier-protein] C-acyltransferase (decarboxylating), EC 2.3.1.0
   Malonyl-acyl-carrierprotein- + 10-methyl-dodecanoyl-ACP -> CO2 + ACP + 12-methyl-3-oxo-tetra-decanoyl-ACP  (cytosol)
   Genes: O3K_15105 and O3K_15085

118. 12-methyl-3-oxo-tetra-decanoyl-ACP:NADP+ oxidoreductase, EC 1.1.1.0
   NADPH + H+ + 12-methyl-3-oxo-tetra-decanoyl-ACP <-> NADP + 12-methyl-3-hydroxy-tetra-decanoyl-ACP  (cytosol)
   Genes: O3K_15095

119. 12-methyl-3-hydroxy-tetra-decanoyl-ACP hydro-lyase, EC 4.2.1.0
   12-methyl-3-hydroxy-tetra-decanoyl-ACP -> H2O + 12-methyl-trans-tetra-dec-2-enoyl-ACP  (cytosol)

120. 12-methyl-trans-tetra-dec-2-enoyl-ACP:NAD+ oxidoreductase (A-specific), EC 1.3.1.0
   NADH + H+ + 12-methyl-trans-tetra-dec-2-enoyl-ACP -> NAD + 12-methyl-tetra-decanoyl-ACP  (cytosol)
   Genes: O3K_13890

121. 12-methyl-tetra-decanoyl-ACP:malonyl-[acyl-carrier-protein] C-acyltransferase (decarboxylating), EC 2.3.1.0
   Malonyl-acyl-carrierprotein- + 12-methyl-tetra-decanoyl-ACP -> CO2 + ACP + 14-methyl-3-oxo-hexa-decanoyl-ACP  (cytosol)
   Genes: O3K_15105 and O3K_15085

122. 14-methyl-3-oxo-hexa-decanoyl-ACP:NADP+ oxidoreductase, EC 1.1.1.0
   NADPH + H+ + 14-methyl-3-oxo-hexa-decanoyl-ACP <-> NADP + 14-methyl-3-hydroxy-hexa-decanoyl-ACP  (cytosol)
   Genes: O3K_15095

123. 14-methyl-3-hydroxy-hexa-decanoyl-ACP hydro-lyase, EC 4.2.1.0
   14-methyl-3-hydroxy-hexa-decanoyl-ACP -> H2O + 14-methyl-trans-hexa-dec-2-enoyl-ACP  (cytosol)

124. 14-methyl-trans-hexa-dec-2-enoyl-ACP:NAD+ oxidoreductase (A-specific), EC 1.3.1.0
   NADH + H+ + 14-methyl-trans-hexa-dec-2-enoyl-ACP -> NAD + 14-methyl-hexa-decanoyl-ACP  (cytosol)
   Genes: O3K_13890

125. anteisoheptadecanoyl-lipoteichoic acid synthesis (n=24), linked, N-acetylglucosamine substituted, EC 2.7.8.-
   24 UDP-N-acetylglucosamine + Anteisoheptadecanoyllipoteichoic acid (n=24), linked, unsubstituted <-> 24 UDP + Anteisoheptadecanoyllipoteichoic acid (n=24), linked, N-acetyl-D-glucosamine  (cytosol)
   Genes: O3K_24945

126. citrate hydroxymutase, EC 4.2.1.3
   Citrate <-> Isocitrate  (cytosol)
   Genes: O3K_13960 and O3K_20975

127. carbamate hydro-lyase, EC 4.2.1.104
   H2O + Cyanate -> Carbamate  (cytosol)
   Genes: O3K_19775

128. DNA replication
   -> DNA replication  (cytosol)
   Genes: O3K_20650 and O3K_18390 and O3K_25882 and O3K_16165 and O3K_00010 and O3K_00020 and O3K_19140 and O3K_23555 and O3K_08325 and O3K_15065 and O3K_13985 and O3K_07345 and O3K_03795 and O3K_03620 and O3K_00005 and O3K_03835 and O3K_24190 and O3K_24800 and O3K_20135

129. rxn12008, EC 2.5.1.-
   Isopentenyldiphosphate + all-trans-Heptaprenyl diphosphate -> PPi + H+ + Farnesylfarnesylgeraniol  (cytosol)
   Genes: O3K_03005

130. aminopeptidase, EC 3.4.13.18
   H2O + gly-asp-L <-> Glycine + L-Aspartate  (cytosol)
   Genes: O3K_20730 or O3K_22340 or O3K_07445 or O3K_16680 or O3K_20280 or O3K_17205 or O3K_06800 or (O3K_21885 and O3K_17205)

131. Gly-Phe aminopeptidase, EC 3.4.11.2
   H2O + Gly-Phe <-> Glycine + L-Phenylalanine  (cytosol)
   Genes: O3K_20730 or O3K_22340 or O3K_07445 or O3K_16680 or O3K_20280 or O3K_17205 or O3K_06800 or (O3K_21885 and O3K_17205)

132. aminopeptidase, EC 3.4.13.18
   H2O + L-alanylglycine <-> Glycine + L-Alanine  (cytosol)
   Genes: O3K_20730 or O3K_22340 or O3K_07445 or O3K_16680 or O3K_20280 or O3K_17205 or O3K_06800 or (O3K_21885 and O3K_17205)

133. Gly-Try aminopeptidase, EC 3.4.11.2
   H2O + Gly-Tyr <-> Glycine + L-Tyrosine  (cytosol)
   Genes: O3K_20730 or O3K_22340 or O3K_07445 or O3K_16680 or O3K_20280 or O3K_17205 or O3K_06800 or (O3K_21885 and O3K_17205)

134. aminopeptidase, EC 3.4.13.18
   H2O + Gly-Gln <-> Glycine + L-Glutamine  (cytosol)
   Genes: O3K_20730 or O3K_22340 or O3K_07445 or O3K_16680 or O3K_20280 or O3K_17205 or O3K_06800 or (O3K_21885 and O3K_17205)

135. Gly-Cys aminopeptidase, EC 3.4.11.2
   H2O + Gly-Cys <-> Glycine + L-Cysteine  (cytosol)
   Genes: O3K_20730 or O3K_22340 or O3K_07445 or O3K_16680 or O3K_20280 or O3K_17205 or O3K_06800 or (O3K_21885 and O3K_17205)

136. methionyl aminopeptidase
   H2O + gly-glu-L <-> L-Glutamate + Glycine  (cytosol)
   Genes: O3K_20730 or O3K_22340 or O3K_07445 or O3K_16680 or O3K_20280 or O3K_17205 or O3K_06800 or (O3K_21885 and O3K_17205)

137. 10-Formyltetrahydrofolate:L-glutamate ligase (ADP-forming), EC 6.3.2.12, 6.3.2.17
   ATP + L-Glutamate + 10-Formyltetrahydrofolate -> ADP + Phosphate + H+ + 10-Formyl-THF-L-glutamate  (cytosol)
   Genes: O3K_07920

138. methionyl aminopeptidase
   H2O + ala-L-glu-L <-> L-Glutamate + L-Alanine  (cytosol)
   Genes: O3K_20730 or O3K_22340 or O3K_07445 or O3K_16680 or O3K_20280 or O3K_17205 or O3K_06800 or (O3K_21885 and O3K_17205)

139. 4-Hydroxy-L-glutamate:2-oxoglutarate aminotransferase, EC 2.6.1.23
   2-Oxoglutarate + 4-Hydroxy-L-glutamate <-> L-Glutamate + 4-Hydroxy-2-oxoglutarate  (cytosol)
   Genes: O3K_16705

140. gamma-glutamyltranspeptidase family protein, EC 2.3.2.2
   L-Glutamate + H+ + L-3-Cyanoalanine -> H2O + CO2 + gamma-Glutamyl-3-aminopropiononitrile  (cytosol)
   Genes: O3K_09555 and O3K_01830 and O3K_09560

141. methionyl aminopeptidase
   H2O + ala-L-Thr-L <-> L-Alanine + L-Threonine  (cytosol)
   Genes: O3K_20730 or O3K_22340 or O3K_07445 or O3K_16680 or O3K_20280 or O3K_17205 or O3K_06800 or (O3K_21885 and O3K_17205)

142. aminopeptidase, EC 3.4.13.18
   H2O + Ala-Gln <-> L-Alanine + L-Glutamine  (cytosol)
   Genes: O3K_20730 or O3K_22340 or O3K_07445 or O3K_16680 or O3K_20280 or O3K_17205 or O3K_06800 or (O3K_21885 and O3K_17205)

143. aminopeptidase, EC 3.4.13.18
   H2O + ala-L-asp-L <-> L-Alanine + L-Aspartate  (cytosol)
   Genes: O3K_20730 or O3K_22340 or O3K_07445 or O3K_16680 or O3K_20280 or O3K_17205 or O3K_06800 or (O3K_21885 and O3K_17205)

144. aminopeptidase, EC 3.4.13.18
   H2O + Ala-His <-> L-Alanine + L-Histidine  (cytosol)
   Genes: O3K_20730 or O3K_22340 or O3K_07445 or O3K_16680 or O3K_20280 or O3K_17205 or O3K_06800 or (O3K_21885 and O3K_17205)

145. methionyl aminopeptidase
   H2O + H+ + met-L-ala-L <-> L-Alanine + L-Methionine  (cytosol)
   Genes: O3K_20730 or O3K_22340 or O3K_07445 or O3K_16680 or O3K_20280 or O3K_17205 or O3K_06800 or (O3K_21885 and O3K_17205)

146. aminopeptidase, EC 3.4.13.18
   H2O + Gly-Met <-> Glycine + L-Methionine  (cytosol)
   Genes: O3K_20730 or O3K_22340 or O3K_07445 or O3K_16680 or O3K_20280 or O3K_17205 or O3K_06800 or (O3K_21885 and O3K_17205)

147. Gly-Leu aminopeptidase, EC 3.4.11.2
   H2O + Gly-Leu <-> Glycine + L-Leucine  (cytosol)
   Genes: O3K_20730 or O3K_22340 or O3K_07445 or O3K_16680 or O3K_20280 or O3K_17205 or O3K_06800 or (O3K_21885 and O3K_17205)

148. methionyl aminopeptidase
   H2O + gly-asn-L <-> Glycine + L-Asparagine  (cytosol)
   Genes: O3K_20730 or O3K_22340 or O3K_07445 or O3K_16680 or O3K_20280 or O3K_17205 or O3K_06800 or (O3K_21885 and O3K_17205)

149. NAD kinase (dTTP), EC 2.7.1.23
   NAD + TTP <-> NADP + H+ + dTDP  (cytosol)
   Genes: O3K_06360

150. palmitoyl-lipoteichoic acid synthesis (n=24), linked, N-acetylglucosamine substituted, EC 2.7.8.-
   24 UDP-N-acetylglucosamine + Palmitoyllipoteichoic acid (n=24), linked, unsubstituted <-> 24 UDP + Palmitoyllipoteichoic acid (n=24), linked, N-acetyl-D-glucosamine  (cytosol)
   Genes: O3K_24945

151. methionyl aminopeptidase
   H2O + gly-pro-L -> Glycine + L-Proline  (cytosol)
   Genes: O3K_20730 or O3K_22340 or O3K_07445 or O3K_16680 or O3K_20280 or O3K_17205 or O3K_06800 or (O3K_21885 and O3K_17205)

152. (S)-2-methylbutanoyl-CoA:oxygen 2,3-oxidoreductase, EC 1.3.99.2
   O2 + 2 2-Methylbutyryl-CoA <-> 2 H2O + 2 Tiglyl-CoA  (cytosol)
   Genes: O3K_20355

153. FACOAL150(anteiso), EC 6.2.1.3
   ATP + CoA + fa4 -> PPi + AMP + fa4coa  (cytosol)
   Genes: O3K_10925

154. pyruvate ferredoxin oxidoreductase, EC 1.2.7.1
   CO2 + Acetyl-CoA + H+ + Reducedferredoxin <-> CoA + Pyruvate + Oxidizedferredoxin  (cytosol)
   Genes: O3K_13585

155. 2-Acetolactate pyruvate-lyase (carboxylating), EC 2.2.1.6
   TPP + ALCTT <-> Pyruvate + 2-Hydroxyethyl-ThPP  (cytosol)
   Genes: O3K_21165 and O3K_25020 and O3K_00170 and O3K_25025 and O3K_22140 and O3K_21160 and O3K_00175

156. (S)-2-Aceto-2-hydroxybutanoate pyruvate-lyase (carboxylating), EC 2.2.1.6
   2-Oxobutyrate + 2-Hydroxyethyl-ThPP <-> TPP + 2-Aceto-2-hydroxybutanoate  (cytosol)
   Genes: O3K_21165 and O3K_25020 and O3K_00170 and O3K_25025 and O3K_22140 and O3K_21160 and O3K_00175

157. anteisopentadecanoyl-lipoteichoic acid synthesis (n=24), linked, N-acetylglucosamine substituted, EC 2.7.8.-
   24 UDP-N-acetylglucosamine + Anteisopentadecanoyllipoteichoic acid (n=24), linked, unsubstituted <-> 24 UDP + Anteisopentadecanoyllipoteichoic acid (n=24), linked, N-acetyl-D-glucosamine  (cytosol)
   Genes: O3K_24945

158. NCAIR synthetase and NCAIR mutase
   ATP + H2CO3 + AIR -> ADP + Phosphate + H+ + 5'-Phosphoribosyl-4-carboxy-5-aminoimidazole  (cytosol)
   Genes: O3K_18885 and O3K_18890

159. FMN-dependent monooxygenase (hexanesulfonate)
   O2 + FMNH2 + hexanesulfonate -> H2O + FMN + H+ + Sulfite + hexanal  (cytosol)
   Genes: O3K_16665

160. 14-methyl-trans-pentadec-2-enoyl-ACP:NAD+ oxidoreductase (A-specific), EC 1.3.1.0
   NADH + H+ + 14-methyl-trans-pentadec-2-enoyl-ACP -> NAD + 14-methyl-pentadecanoyl-ACP  (cytosol)
   Genes: O3K_13890

161. 4-amino-5-hydroxymethyl-2-methylpyrimidine synthetase
   H2O + AIR <-> 0.5 O2 + Phosphate + H+ + Glycolaldehyde + Toxopyrimidine  (cytosol)
   Genes: O3K_23885

162. Acetyl-CoA:carbon-dioxide ligase (ADP-forming), EC 6.4.1.2
   Acetyl-CoA + Carboxybiotin-carboxyl-carrier protein -> Malonyl-CoA + Holo-[carboxylase]  (cytosol)
   Genes: O3K_07915 and O3K_20645

163. 10-methyl-trans-undec-2-enoyl-ACP:NAD+ oxidoreductase (A-specific), EC 1.3.1.0
   NADH + H+ + 10-methyl-trans-undec-2-enoyl-ACP -> NAD + 10-methyl-undecanoyl-ACP  (cytosol)
   Genes: O3K_13890

164. 10-methyl-undecanoyl-ACP:malonyl-[acyl-carrier-protein] C-acyltransferase (decarboxylating), EC 2.3.1.0
   Malonyl-acyl-carrierprotein- + 10-methyl-undecanoyl-ACP -> CO2 + ACP + 12-methyl-3-oxo-tridecanoyl-ACP  (cytosol)
   Genes: O3K_15105 and O3K_15085

165. 12-methyl-3-oxo-tridecanoyl-ACP:NADP+ oxidoreductase, EC 1.1.1.0
   NADPH + H+ + 12-methyl-3-oxo-tridecanoyl-ACP <-> NADP + 12-methyl-3-hydroxy-tridecanoyl-ACP  (cytosol)
   Genes: O3K_15095

166. 6-methyl-trans-hept-2-enoyl-ACP:NAD+ oxidoreductase (A-specific), EC 1.3.1.0
   NADH + H+ + 6-methyl-trans-hept-2-enoyl-ACP -> NAD + 6-methyl-heptanoyl-ACP  (cytosol)
   Genes: O3K_13890

167. 6-methyl-heptanoyl-ACP:malonyl-[acyl-carrier-protein] C-acyltransferase (decarboxylating), EC 2.3.1.0
   Malonyl-acyl-carrierprotein- + 6-methyl-heptanoyl-ACP -> CO2 + ACP + 8-methyl-3-oxo-nonanoyl-ACP  (cytosol)
   Genes: O3K_15105 and O3K_15085

168. 8-methyl-3-oxo-nonanoyl-ACP:NADP+ oxidoreductase, EC 1.1.1.0
   NADPH + H+ + 8-methyl-3-oxo-nonanoyl-ACP <-> NADP + 8-methyl-3-hydroxy-nonanoyl-ACP  (cytosol)
   Genes: O3K_15095

169. guanylate kinase (GMP:dATP)
   H+ + dATP + GMP <-> GDP + dADP  (cytosol)
   Genes: O3K_23400 and O3K_00600

170. RNA transcription
   -> RNA transcription  (cytosol)
   Genes: O3K_06395 and O3K_03085 and O3K_23920 and O3K_02525 and O3K_25330 and O3K_03615 and O3K_23925 and O3K_07875 and O3K_03670 and O3K_06575

171. aminopeptidase, EC 3.4.13.18
   H2O + Ala-Leu -> L-Alanine + L-Leucine  (cytosol)
   Genes: O3K_20730 or O3K_22340 or O3K_07445 or O3K_16680 or O3K_20280 or O3K_17205 or O3K_06800 or (O3K_21885 and O3K_17205)

172. FACOAL170(anteiso), EC 6.2.1.3
   ATP + CoA + fa12 -> PPi + AMP + fa12coa  (cytosol)
   Genes: O3K_10925

173. 2-octaprenyl-6-methoxyphenol hydroxylase
   O2 + 2-Octaprenyl-6-methoxyphenol -> H2O + 2-Octaprenyl-6-methoxy-1,4-benzoquinone  (cytosol)
   Genes: O3K_04930

174. Protein biosynthesis
   -> Protein biosynthesis  (cytosol)
   Genes: O3K_02435 and O3K_11410 and O3K_02485 and O3K_02520 and O3K_02475 and O3K_22350 and O3K_23935 and O3K_02450 and O3K_02360 and O3K_05015 and O3K_02510 and O3K_02810 and O3K_15115 and O3K_16690 and O3K_22620 and O3K_02425 and O3K_00655 and O3K_22625 and O3K_16885 and O3K_03625 and O3K_20010 and O3K_02420 and O3K_02430 and O3K_02365 and O3K_24185 and O3K_23940 and O3K_02445 and O3K_23225 and O3K_02150 and O3K_02515 and O3K_11390 and O3K_11415 and O3K_00660 and O3K_02530 and O3K_01065 and O3K_06845 and O3K_02460 and O3K_12045 and O3K_20630 and O3K_02465 and O3K_11400 and O3K_02395 and O3K_11405 and O3K_02410 and O3K_02505 and O3K_20725 and O3K_20005 and O3K_02470 and O3K_02815 and O3K_21435 and O3K_10600 and O3K_06095 and O3K_02480 and O3K_07390 and O3K_10225 and O3K_21420 and O3K_03105 and O3K_02455 and O3K_03010 and O3K_08875 and O3K_02415 and O3K_02440 and O3K_02495 and O3K_03015 and O3K_02565 and O3K_18380 and O3K_02405 and O3K_02400 and O3K_06400 and O3K_02490 and O3K_23930 and O3K_01070 and O3K_22635 and O3K_25335 and O3K_18870 and O3K_06385

175. dTDP-4-amino-4,6-dideoxy-D-glucose acetyltransferase
   Acetyl-CoA + dTDP-4-amino-4,6-dideoxy-D-glucose -> CoA + H+ + dTDP-4-acetamido-4,6-dideoxy-D-galactose  (cytosol)
   Genes: O3K_24915

176. Adenosine 3',5'-bisphosphate 3'-phosphohydrolase, EC 3.1.3.7
   H2O + Adenosine 3-5-bisphosphate -> Phosphate + AMP  (cytosol)
   Genes: O3K_22560

177. FMNH2-dependent monooxygenase (butanesulfonate), EC 1.14.14.5
   O2 + FMNH2 + butanesulfonate -> H2O + FMN + H+ + Sulfite + Butanal  (cytosol)
   Genes: O3K_16665

178. citrate oxaloacetate-lyase (forming acetate from the pro-S carboxymethyl group of citrate), EC 4.1.3.6
   Citrate <-> Acetate + Oxaloacetate  (cytosol)
   Genes: O3K_18510 or O3K_18515 or O3K_18505

179. 2-Acetolactate methylmutase, EC 5.4.99.3
   ALCTT <-> 2-Oxo-3-hydroxyisovalerate  (cytosol)
   Genes: O3K_24995

180. 3-Oxooctodecanoyl-ACP:malonyl-[acyl-carrier-protein] C-acyltransferase (decarboxylating), EC 2.3.1.0
   hexadecanoyl-acp + Malonyl-acyl-carrierprotein- -> CO2 + ACP + 3-Oxooctodecanoyl-ACP  (cytosol)
   Genes: O3K_15105 and O3K_15085

181. 3-Hydroxyoctodecanoyl-ACP:NADP+ oxidoreductase, EC 1.1.1.0
   NADPH + H+ + 3-Oxooctodecanoyl-ACP <-> NADP + 3-Hydroxyoctodecanoyl-ACP  (cytosol)
   Genes: O3K_15095

182. isopentadecanoyl-lipoteichoic acid synthesis (n=24), linked, N-acetylglucosamine substituted, EC 2.7.8.-
   24 UDP-N-acetylglucosamine + Isopentadecanoyllipoteichoic acid (n=24), linked, unsubstituted <-> 24 UDP + Isopentadecanoyllipoteichoic acid (n=24), linked, N-acetyl-D-glucosamine  (cytosol)
   Genes: O3K_24945

183. rxn04132
   H2O + 5-Hydroxyisourate -> CO2 + H+ + (R)-Allantoin  (cytosol)

184. D-mannose-6-phosphate aldose-ketose-isomerase, EC 5.3.1.8
   D-mannose-6-phosphate <-> D-fructose-6-phosphate  (cytosol)
   Genes: O3K_12170 and O3K_09180

185. ATP:D-fructose 6-phosphotransferase, EC 2.7.1.1, 2.7.1.4
   ATP + D-Fructose <-> ADP + H+ + D-fructose-6-phosphate  (cytosol)
   Genes: O3K_07560

186. D-glucose-6-phosphate aldose-ketose-isomerase, EC 5.3.1.9
   D-glucose-6-phosphate <-> D-fructose-6-phosphate  (cytosol)
   Genes: O3K_23740

187. isoheptadecanoyl-lipoteichoic acid synthesis (n=24), linked, N-acetylglucosamine substituted, EC 2.7.8.-
   24 UDP-N-acetylglucosamine + Isoheptadecanoyllipoteichoic acid (n=24), linked, unsubstituted <-> 24 UDP + Isoheptadecanoyllipoteichoic acid (n=24), linked, N-acetyl-D-glucosamine  (cytosol)
   Genes: O3K_24945

188. FACOAL140(ISO), EC 6.2.1.3
   ATP + CoA + fa1 -> PPi + AMP + fa1coa  (cytosol)
   Genes: O3K_10925

189. 4-methyl-trans-pent-2-enoyl-ACP:NAD+ oxidoreductase (A-specific), EC 1.3.1.0
   NADH + H+ + 4-methyl-trans-pent-2-enoyl-ACP -> NAD + 4-methyl-pentanoyl-ACP  (cytosol)
   Genes: O3K_13890

190. 4-methyl-pentanoyl-ACP:malonyl-[acyl-carrier-protein] C-acyltransferase (decarboxylating), EC 2.3.1.0
   Malonyl-acyl-carrierprotein- + 4-methyl-pentanoyl-ACP -> CO2 + ACP + 6-methyl-3-oxo-heptanoyl-ACP  (cytosol)
   Genes: O3K_15105 and O3K_15085

191. 6-methyl-3-oxo-heptanoyl-ACP:NADP+ oxidoreductase, EC 1.1.1.0
   NADPH + H+ + 6-methyl-3-oxo-heptanoyl-ACP <-> NADP + 6-methyl-3-hydroxy-heptanoyl-ACP  (cytosol)
   Genes: O3K_15095

192. 12-methyl-trans-tridec-2-enoyl-ACP:NAD+ oxidoreductase (A-specific), EC 1.3.1.0
   NADH + H+ + 12-methyl-trans-tridec-2-enoyl-ACP -> NAD + 12-methyl-tridecanoyl-ACP  (cytosol)
   Genes: O3K_13890

193. 12-methyl-tridecanoyl-ACP:malonyl-[acyl-carrier-protein] C-acyltransferase (decarboxylating), EC 2.3.1.0
   Malonyl-acyl-carrierprotein- + 12-methyl-tridecanoyl-ACP -> CO2 + ACP + 14-methyl-3-oxo-pentadecanoyl-ACP  (cytosol)
   Genes: O3K_15105 and O3K_15085

194. 14-methyl-3-oxo-pentadecanoyl-ACP:NADP+ oxidoreductase, EC 1.1.1.0
   NADPH + H+ + 14-methyl-3-oxo-pentadecanoyl-ACP <-> NADP + 14-methyl-3-hydroxy-pentadecanoyl-ACP  (cytosol)
   Genes: O3K_15095

195. Glycerone phosphate phosphohydrolase (alkaline optimum), EC 3.1.3.1, 3.1.3.2
   H2O + Glycerone-phosphate -> Phosphate + Glycerone  (cytosol)
   Genes: O3K_19595

196. glycerol-3-phosphate: acyl-coa acyltransferase (16:0), EC 2.3.1.15
   H+ + Glycerol-3-phosphate + Palmitoyl-CoA -> CoA + 1-hexadecanoyl-sn-glycerol 3-phosphate  (cytosol)
   Genes: O3K_23650 or (O3K_15110 and O3K_03655)

197. palmitoyl-1-acylglycerol-3-phosphate O-acyltransferase, EC 2.3.1.51
   Palmitoyl-CoA + 1-hexadecanoyl-sn-glycerol 3-phosphate -> CoA + 1,2-dihexadecanoyl-sn-glycerol 3-phosphate  (cytosol)
   Genes: O3K_03840

198. FACOAL170(ISO), EC 6.2.1.3
   ATP + CoA + fa11 -> PPi + AMP + fa11coa  (cytosol)
   Genes: O3K_10925

199. stearoyl-lipoteichoic acid synthesis (n=24), linked, N-acetylglucosamine substituted, EC 2.7.8.-
   24 UDP-N-acetylglucosamine + Stearoyllipoteichoic acid (n=24), linked, unsubstituted <-> 24 UDP + Stearoyllipoteichoic acid (n=24), linked, N-acetyl-D-glucosamine  (cytosol)
   Genes: O3K_24945

200. FACOAL150(ISO), EC 6.2.1.3
   ATP + CoA + fa3 -> PPi + AMP + fa3coa  (cytosol)
   Genes: O3K_10925

201. Dihydrolipoamide:NAD+ oxidoreductase, EC 1.8.1.4
   NAD + Dihydrolipoamide <-> NADH + H+ + Lipoamide  (cytosol)
   Genes: O3K_20985 or O3K_20985 or O3K_19975

202. isohexadecanoyl-lipoteichoic acid synthesis (n=24), linked, N-acetylglucosamine substituted, EC 2.7.8.-
   24 UDP-N-acetylglucosamine + Isohexadecanoyllipoteichoic acid (n=24), linked, unsubstituted <-> 24 UDP + Isohexadecanoyllipoteichoic acid (n=24), linked, N-acetyl-D-glucosamine  (cytosol)
   Genes: O3K_24945

203. 6-phospho-beta-D-glucosyl-(1->4)-D-glucose 6-phosphoglucohydrolase, EC 3.2.1.86
   H2O + cellobiose 6-phoshate -> D-Glucose + D-glucose-6-phosphate  (cytosol)
   Genes: O3K_25240 and O3K_12810 and O3K_04960

204. D-glucose aldose-ketose-isomerase, EC 5.3.1.5
   D-Glucose <-> D-Fructose  (cytosol)
   Genes: O3K_01035

205. 8-methyl-trans-non-2-enoyl-ACP:NAD+ oxidoreductase (A-specific), EC 1.3.1.0
   NADH + H+ + 8-methyl-trans-non-2-enoyl-ACP -> NAD + 8-methyl-nonanoyl-ACP  (cytosol)
   Genes: O3K_13890

206. 8-methyl-nonanoyl-ACP:malonyl-[acyl-carrier-protein] C-acyltransferase (decarboxylating), EC 2.3.1.0
   Malonyl-acyl-carrierprotein- + 8-methyl-nonanoyl-ACP -> CO2 + ACP + 10-methyl-3-oxo-undecanoyl-ACP  (cytosol)
   Genes: O3K_15105 and O3K_15085

207. 10-methyl-3-oxo-undecanoyl-ACP:NADP+ oxidoreductase, EC 1.1.1.0
   NADPH + H+ + 10-methyl-3-oxo-undecanoyl-ACP <-> NADP + 10-methyl-3-hydroxy-undecanoyl-ACP  (cytosol)
   Genes: O3K_15095

208. 1,4-alpha-glucan-branching enzyme
   Phosphate + Glycogen <-> Glucose-1-phosphate + glycogen(n-1)  (cytosol)
   Genes: O3K_01975 or O3K_01910

209. rxn04133
   H2O + 5-Hydroxyisourate -> CO2 + H+ + Allantoin  (cytosol)

210. Allantoin amidohydrolase, EC 3.5.2.5
   H2O + Allantoin <-> Allantoate  (cytosol)
   Genes: O3K_18940

211. Acetamide amidohydrolase, EC 3.5.1.4
   H2O + Acetamide -> NH3 + Acetate  (cytosol)
   Genes: O3K_20365

212. myristoyl-lipoteichoic acid synthesis (n=24), linked, N-acetylglucosamine substituted, EC 2.7.8.-
   24 UDP-N-acetylglucosamine + Myristoyllipoteichoic acid (n=24), linked, unsubstituted <-> 24 UDP + Myristoyllipoteichoic acid (n=24), linked, N-acetyl-D-glucosamine  (cytosol)
   Genes: O3K_24945

213. protein-dithiol:NADP+ oxidoreductase, EC 1.8.1.8
   NADP + Protein dithiol <-> NADPH + H+ + Protein disulfide  (cytosol)
   Genes: O3K_22960

214. Cystathionine L-homocysteine-lyase (deaminating), EC 4.4.1.8
   H2O + Cystathionine -> NH3 + Pyruvate + Homocysteine  (cytosol)
   Genes: O3K_03890

215. trans-Octodec-2-enoyl-ACP:NAD+ oxidoreductase (A-specific), EC 1.3.1.0
   NADH + H+ + trans-Octodec-2-enoyl-ACP -> NAD + Octodecanoyl-ACP  (cytosol)
   Genes: O3K_13890

216. 2-Methylpropanoyl-CoA:oxygen 2,3-oxidoreductase, EC 1.3.99.2
   O2 + 2 Isobutyryl-CoA -> 2 H2O + 2 Methacrylyl-CoA  (cytosol)
   Genes: O3K_20355

217. isotetradecanoyl-lipoteichoic acid synthesis (n=24), linked, N-acetylglucosamine substituted, EC 2.7.8.-
   24 UDP-N-acetylglucosamine + Isotetradecanoyllipoteichoic acid (n=24), linked, unsubstituted <-> 24 UDP + Isotetradecanoyllipoteichoic acid (n=24), linked, N-acetyl-D-glucosamine  (cytosol)
   Genes: O3K_24945

218. S-Adenosyl-L-methionine hydrolase, EC 3.3.1.2
   H+ + 5-Methylthioadenosine + L-Homoserine -> H2O + S-Adenosyl-L-methionine  (cytosol)

219. Methyltransferase, EC 2.1.1.-
   S-Adenosyl-L-methionine + Tetrahydropteroyltri-L-glutamate -> S-Adenosyl-homocysteine + H+ + 5-Methyltetrahydropteroyltri-L-glutamate  (cytosol)
   Genes: O3K_24710

220. peptide-methionine:thioredoxin-disulfide S-oxidoreductase, EC 1.8.4.12
   H2O + trdox + Peptide-L-methionine <-> trdrd + Peptide-L-methionine (R)-S-oxide  (cytosol)
   Genes: O3K_11070

221. hydrogen peroxide reductase (thioredoxin), EC 1.11.1.-
   H2O2 + trdrd -> 2 H2O + trdox  (cytosol)
   Genes: O3K_24965